A KEGG organism pathway
Organism: Erwinia persicina (Prokaryotes > Bacteria > Enterobacteria > Erwinia) (part 6 of 9)
The steps and any description are KEGG's general ones. This genome's genes are matched to them by orthology.

Further reactions
- Nicotinate <=> 6-Hydroxynicotinate. Nicotinate + H2O + 2 Ferricytochrome <=> 6-Hydroxynicotinate + 2 Ferrocytochrome + 2 H+ (R09473, EC 1.17.2.1). Catalysed by nicotinate dehydrogenase subunit A: CI789_03030; nicotinate dehydrogenase subunit B: CI789_03025.
- L-Threonine <=> 2-Oxobutanoate. L-Threonine <=> 2-Oxobutanoate + Ammonia (R00996, EC 4.3.1.19). Catalysed by threonine dehydratase: ilvA (CI789_17805), CI789_23735; L-serine/L-threonine ammonia-lyase: CI789_13985.
- 7,8-Dihydroneopterin 3'-triphosphate <=> 6-Pyruvoyltetrahydropterin. 7,8-Dihydroneopterin 3'-triphosphate <=> 6-Pyruvoyltetrahydropterin + Triphosphate (R04286, EC 4.2.3.12). Catalysed by 6-pyruvoyltetrahydropterin/6-carboxytetrahydropterin synthase: queD.
- Ammonia <=> L-Glutamine. ATP + L-Glutamate + Ammonia <=> ADP + Orthophosphate + L-Glutamine (R00253, EC 6.3.1.2). Catalysed by glutamine synthetase: glnA (CI789_18490).
- (2R)-3-Sulfolactate <=> 3-Sulfopyruvate. (2R)-3-Sulfolactate + NAD+ <=> 3-Sulfopyruvate + NADH + H+ (R07136, EC 1.1.1.37). Catalysed by malate dehydrogenase: CI789_20895.
- L-Aspartate 4-semialdehyde <=> L-2,4-Diaminobutanoate. L-Glutamate + L-Aspartate 4-semialdehyde <=> 2-Oxoglutarate + L-2,4-Diaminobutanoate (R06977, EC 2.6.1.76). Catalysed by diaminobutyrate-2-oxoglutarate transaminase: CI789_21860.
- 3-Oxopropanoate <=> Acetyl-CoA. 3-Oxopropanoate + CoA + NAD+ <=> Acetyl-CoA + CO2 + NADH + H+ (R00705, EC 1.2.1.18, 1.2.1.27). Catalysed by malonate-semialdehyde dehydrogenase (acetylating) / methylmalonate-semialdehyde dehydrogenase: mmsA (CI789_19840).
- 3-Oxopropanoate <=> Acetyl-CoA. 3-Oxopropanoate + CoA + NADP+ <=> Acetyl-CoA + CO2 + NADPH + H+ (R00706, EC 1.2.1.18). Catalysed by malonate-semialdehyde dehydrogenase (acetylating) / methylmalonate-semialdehyde dehydrogenase: mmsA.
- O-Phospho-L-homoserine <=> L-Threonine. O-Phospho-L-homoserine + H2O <=> L-Threonine + Orthophosphate (R01466, EC 4.2.3.1). Catalysed by threonine synthase: CI789_15195.
- Reduced FMN <=> FMN. Reduced FMN + NAD+ <=> FMN + NADH + H+ (R05705, EC 1.5.1.36, 1.5.1.39, 1.5.1.41). Catalysed by flavin reductase (NADH): hpaC (CI789_23840); NAD(P)H-flavin reductase: CI789_17475; FMN reductase [NAD(P)H]: CI789_06245.
- 1-Dephospho-KDO2-lipid A <=> 1-PEtN-KDO2-lipid A. Phosphatidylethanolamine + 1-Dephospho-KDO2-lipid A <=> Diacylglycerol + 1-PEtN-KDO2-lipid A (R12202, EC 2.7.8.43). Catalysed by lipid A ethanolaminephosphotransferase: CI789_08895.
- L-Serine <=> Pyruvate. L-Serine <=> Pyruvate + Ammonia (R00220, EC 4.3.1.17, 4.3.1.19). Catalysed by L-serine dehydratase: CI789_06905; threonine dehydratase: ilvA, CI789_23735; L-serine/L-threonine ammonia-lyase: CI789_13985.
- 3-Aminopropanal <=> beta-Alanine. 3-Aminopropanal + NAD+ + H2O <=> beta-Alanine + NADH + H+ (R00904, EC 1.2.1.3). Catalysed by aldehyde dehydrogenase (NAD+): CI789_04815, CI789_18740.
- 8-Amino-7-(carboxyamino)nonanoate <=> Dethiobiotin. 8-Amino-7-(carboxyamino)nonanoate + ATP <=> Dethiobiotin + ADP + Orthophosphate (R12934, EC 6.3.3.3). Catalysed by dethiobiotin synthetase: CI789_08595, CI789_11890.
- Decaprenol phosphate + UDP-N-acetyl-D-glucosamine <=> GlcNAc-pyrophosphoryldecaprenol. UDP-N-acetyl-D-glucosamine + Decaprenol phosphate <=> UMP + GlcNAc-pyrophosphoryldecaprenol (R12075, EC 2.7.8.35). Catalysed by UDP-GlcNAc:undecaprenyl-phosphate/decaprenyl-phosphate GlcNAc-1-phosphate transferase: wecA (CI789_04065), CI789_17750.
- S-Adenosyl-L-methionine <=> S-Adenosyl-L-homocysteine. S-Adenosyl-L-methionine + DNA cytosine <=> S-Adenosyl-L-homocysteine + 5-Methylcytosine in DNA (R04858, EC 2.1.1.37). Catalysed by DNA (cytosine-5)-methyltransferase 1: CI789_02495, CI789_06045.
- 1D-myo-Inositol 3-phosphate <=> myo-Inositol. 1D-myo-Inositol 3-phosphate + H2O <=> myo-Inositol + Orthophosphate (R01187, EC 3.1.3.25). Catalysed by myo-inositol-1(or 4)-monophosphatase: CI789_01430, CI789_04560.
- N4-Acetylaminobutanal <=> 4-Acetamidobutanoate. N4-Acetylaminobutanal + NAD+ + H2O <=> 4-Acetamidobutanoate + NADH + H+ (R05050, EC 1.2.1.3). Catalysed by aldehyde dehydrogenase (NAD+): CI789_04815, CI789_18740.
- D-arabino-Hex-3-ulose 6-phosphate <=> D-Fructose 6-phosphate (R05339, EC 5.3.1.27). Catalysed by 6-phospho-3-hexuloisomerase: CI789_05880, CI789_22800.
- (S)-Malate <=> Pyruvate + CO2. (S)-Malate + NADP+ <=> Pyruvate + CO2 + NADPH + H+ (R00216, EC 1.1.1.40). Catalysed by malate dehydrogenase (oxaloacetate-decarboxylating)(NADP+): CI789_01910.
- sn-Glycerol 3-phosphate <=> 1-Acyl-sn-glycerol 3-phosphate. sn-Glycerol 3-phosphate + Acyl-CoA <=> 1-Acyl-sn-glycerol 3-phosphate + CoA (R00851, EC 2.3.1.15). Catalysed by glycerol-3-phosphate O-acyltransferase: CI789_17125.
- 1-Acyl-sn-glycerol 3-phosphate <=> Phosphatidate. Phosphatidate + CoA <=> 1-Acyl-sn-glycerol 3-phosphate + Acyl-CoA (R02241, EC 2.3.1.51). Catalysed by 1-acyl-sn-glycerol-3-phosphate acyltransferase: CI789_21835.
- 2,5-Dioxopentanoate <=> 2-Oxoglutarate. 2,5-Dioxopentanoate + NADP+ + H2O <=> 2-Oxoglutarate + NADPH + H+ (R00264, EC 1.2.1.3). Catalysed by aldehyde dehydrogenase (NAD+): CI789_04815, CI789_18740.
- (S)-1-Pyrroline-5-carboxylate <=> L-Proline. L-Proline + NAD+ <=> (S)-1-Pyrroline-5-carboxylate + NADH + H+ (R01248, EC 1.5.1.2). Catalysed by pyrroline-5-carboxylate reductase: CI789_13825.
- 1,6-Anhydro-N-acetyl-beta-muramate <=> N-Acetylmuramic acid 6-phosphate. ATP + 1,6-Anhydro-N-acetyl-beta-muramate + H2O <=> ADP + N-Acetylmuramic acid 6-phosphate (R12755, EC 2.7.1.170). Catalysed by anhydro-N-acetylmuramic acid kinase: CI789_08845.
- Prephenate <=> L-Arogenate. Oxaloacetate + L-Arogenate <=> L-Aspartate + Prephenate (R01731, EC 2.6.1.57). Catalysed by aromatic-amino-acid transaminase: CI789_17060.
- Benzyl alcohol <=> Benzaldehyde. Benzyl alcohol + NAD+ <=> Benzaldehyde + NADH + H+ (R01763, EC 1.1.1.90). Catalysed by aryl-alcohol dehydrogenase: CI789_18745.
- Pectate <=> Digalacturonate. Pectate + H2O <=> Digalacturonate + Pectate (R02360, EC 3.2.1.15). Catalysed by polygalacturonase: CI789_05945.
- L-Arogenate <=> L-Phenylalanine. L-Arogenate <=> L-Phenylalanine + H2O + CO2 (R00691, EC 4.2.1.51). Catalysed by chorismate mutase / prephenate dehydratase: CI789_00970.
- L-Ornithine <=> Putrescine. L-Ornithine <=> Putrescine + CO2 (R00670, EC 4.1.1.17). Catalysed by ornithine decarboxylase: CI789_22460.
- Nitrate <=> Nitrite. Nitrate + Hydroquinone <=> Nitrite + Quinone + H2O (R09497, EC 1.7.5.1). Catalysed by nitrate reductase / nitrite oxidoreductase, alpha subunit: CI789_00740; nitrate reductase / nitrite oxidoreductase, beta subunit: narH; nitrate reductase gamma subunit: narI.
- Starch <=> D-Glucose 1-phosphate. Starch + Orthophosphate <=> Amylose + D-Glucose 1-phosphate (R02111, EC 2.4.1.1). Catalysed by glycogen phosphorylase: CI789_20100, CI789_20130, CI789_21550; 4-alpha-glucanotransferase: CI789_20135, CI789_21555; glycogen debranching enzyme: glgX (CI789_20085).
- UDP-glucuronate <=> UDP-D-galacturonate (R01385, EC 5.1.3.6). Catalysed by UDP-glucuronate 4-epimerase: CI789_07160.
- Hexadecanoic acid <=> Palmitoyl-CoA. ATP + Hexadecanoic acid + CoA <=> AMP + Palmitoyl-CoA + Diphosphate (R01280, EC 6.2.1.3). Catalysed by long-chain-fatty-acid---CoA ligase: CI789_06945.
- Ubiquinone + NADH + H+ => Ubiquinol + NAD+. Ubiquinone + NADH + H+ + 4 H+ <=> Ubiquinol + NAD+ + 4 H+ (R11945, EC 7.1.1.2). Catalysed by NADH-quinone oxidoreductase subunit A: CI789_03300; NADH-quinone oxidoreductase subunit B: CI789_03305; NADH-quinone oxidoreductase subunit E: CI789_03315; NADH-quinone oxidoreductase subunit F: CI789_03320; NADH-quinone oxidoreductase subunit G: CI789_03325; NADH-quinone oxidoreductase subunit H: CI789_03330; NADH-quinone oxidoreductase subunit I: CI789_03335; NADH-quinone oxidoreductase subunit J: CI789_03340; NADH-quinone oxidoreductase subunit K: CI789_03345; NADH-quinone oxidoreductase subunit L: CI789_03350; NADH-quinone oxidoreductase subunit M: CI789_03355; NADH-quinone oxidoreductase subunit N: CI789_03360; NADH-quinone oxidoreductase subunit C/D: CI789_03310.
- D-Ribose 5-phosphate <=> 5-Phospho-alpha-D-ribose 1-diphosphate. ATP + D-Ribose 5-phosphate <=> AMP + 5-Phospho-alpha-D-ribose 1-diphosphate (R01049, EC 2.7.6.1). Catalysed by ribose-phosphate pyrophosphokinase: CI789_09465, CI789_20385.
- 2-Oxoadipate <=> Glutaryl-CoA. 2-Oxoadipate + CoA + NAD+ <=> Glutaryl-CoA + CO2 + NADH + H+ (R01933, EC 1.2.1.-). Catalysed by dihydrolipoyl dehydrogenase: lpdA; 2-oxoglutarate dehydrogenase E2 component (dihydrolipoamide succinyltransferase): CI789_12320.
- 6-Deoxy-6-sulfo-D-fructose 1-phosphate <=> (2S)-3-Sulfolactaldehyde. 6-Deoxy-6-sulfo-D-fructose 1-phosphate <=> Glycerone phosphate + (2S)-3-Sulfolactaldehyde (R10760, EC 4.1.2.57). Catalysed by sulfofructosephosphate aldolase: CI789_22115.
- Malonyl-[acyl-carrier protein] + Hexadecanoyl-[acp] <=> 3-Oxostearoyl-[acp]. Hexadecanoyl-[acp] + Malonyl-[acyl-carrier protein] <=> 3-Oxostearoyl-[acp] + Acyl-carrier protein + CO2 (R07762, EC 2.3.1.179, 2.3.1.41). Catalysed by 3-oxoacyl-[acyl-carrier-protein] synthase I: CI789_03040, CI789_12915; 3-oxoacyl-[acyl-carrier-protein] synthase II: fabF.
- 3-Oxostearoyl-[acp] <=> (3R)-3-Hydroxyoctadecanoyl-[acyl-carrier protein]. 3-Oxostearoyl-[acp] + NADPH + H+ <=> (3R)-3-Hydroxyoctadecanoyl-[acyl-carrier protein] + NADP+ (R07763, EC 1.1.1.100). Catalysed by 3-oxoacyl-[acyl-carrier protein] reductase: CI789_05500, CI789_05875, fabG, CI789_12910, CI789_21465, CI789_22805.
- (3R)-3-Hydroxyoctadecanoyl-[acyl-carrier protein] <=> (2E)-Octadecenoyl-[acp]. (3R)-3-Hydroxyoctadecanoyl-[acyl-carrier protein] <=> (2E)-Octadecenoyl-[acp] + H2O (R07764, EC 2.3.1.-, 4.2.1.-). Catalysed by 3-hydroxyacyl-[acyl-carrier-protein] dehydratase: fabZ.
- Octanoic acid <=> [Lipoyl-carrier protein E2]-N6-octanoyl-L-lysine. ATP + Octanoic acid + Lipoyl-carrier protein E2 <=> [Lipoyl-carrier protein E2]-N6-octanoyl-L-lysine + AMP + Diphosphate (R12429, EC 6.3.1.20). Catalysed by lipoate---protein ligase: lplA (CI789_08095).
- Retinol <=> Retinal. Retinol + NAD+ <=> Retinal + NADH + H+ (R02124, EC 1.1.1.1). Catalysed by S-(hydroxymethyl)glutathione dehydrogenase / alcohol dehydrogenase: CI789_03725; alcohol dehydrogenase, propanol-preferring: CI789_07850.
- CoA <=> Acyl-carrier protein. CoA + Apo-[acyl-carrier protein] <=> Adenosine 3',5'-bisphosphate + Acyl-carrier protein (R01625, EC 2.7.8.7). Catalysed by holo-[acyl-carrier protein] synthase: acpS (CI789_01310); enterobactin synthetase component D / holo-[acyl-carrier protein] synthase: CI789_03545.
- Acyl-carrier protein <=> Pantetheine 4'-phosphate. Acyl-carrier protein + H2O <=> Pantetheine 4'-phosphate + Apo-[acyl-carrier protein] (R01623, EC 3.1.4.14). Catalysed by acyl carrier protein phosphodiesterase: CI789_13685.
- Pantetheine 4'-phosphate <=> Dephospho-CoA. Dephospho-CoA + H2O <=> Pantetheine 4'-phosphate + AMP (R03036, EC 3.6.1.9). Catalysed by nucleoside triphosphate diphosphatase: CI789_00535.
- (S)-3-Hydroxybutanoyl-CoA <=> (R)-3-Hydroxybutanoyl-CoA (R03276, EC 5.1.2.3). Catalysed by 3-hydroxyacyl-CoA dehydrogenase / enoyl-CoA hydratase / 3-hydroxybutyryl-CoA epimerase: fadJ; 3-hydroxyacyl-CoA dehydrogenase / enoyl-CoA hydratase / 3-hydroxybutyryl-CoA epimerase / enoyl-CoA isomerase: CI789_17465.
- Crotonoyl-CoA <=> Butanoyl-CoA. Butanoyl-CoA + NAD+ <=> Crotonoyl-CoA + NADH + H+ (R01171, EC 1.3.1.44). Catalysed by enoyl-[acyl-carrier protein] reductase / trans-2-enoyl-CoA reductase (NAD+): CI789_08275.
- 3-Oxopropanoate <=> beta-Alanine. beta-Alanine + 2-Oxoglutarate <=> 3-Oxopropanoate + L-Glutamate (R00908, EC 2.6.1.19). Catalysed by 4-aminobutyrate aminotransferase: CI789_03250; 4-aminobutyrate aminotransferase / (S)-3-amino-2-methylpropionate transaminase / 5-aminovalerate transaminase: gabT, CI789_09965.
- Propanoyl-CoA <=> Propanoyl phosphate. Propanoyl-CoA + Orthophosphate <=> Propanoyl phosphate + CoA (R00921, EC 2.3.1.8). Catalysed by phosphate acetyltransferase: CI789_03255.
- Propanoyl-CoA <=> 2-Methylacetoacetyl-CoA. Propanoyl-CoA + Acetyl-CoA <=> CoA + 2-Methylacetoacetyl-CoA (R00927, EC 2.3.1.16). Catalysed by acetyl-CoA acyltransferase: CI789_02940, fadA.
- 2,5-Dichloro-4-oxohex-2-enedioate <=> 2,5-Dichloro-carboxymethylenebut-2-en-4-olide. 2,5-Dichloro-carboxymethylenebut-2-en-4-olide + H2O <=> 2,5-Dichloro-4-oxohex-2-enedioate (R06835, EC 3.1.1.45). Catalysed by carboxymethylenebutenolidase: CI789_08200, CI789_17535.
- Fumarate <=> L-Aspartate. L-Aspartate <=> Fumarate + Ammonia (R00490, EC 4.3.1.1). Catalysed by aspartate ammonia-lyase: aspA (CI789_16315).
- L-Glutamate <=> L-Glutamine. L-Glutamine + H2O <=> L-Glutamate + Ammonia (R00256, EC 3.5.1.2, 6.3.5.5). Catalysed by glutaminase: CI789_07685; carbamoyl-phosphate synthase large subunit: carB; carbamoyl-phosphate synthase small subunit: CI789_15075.
- 2-Oxoglutaramate <=> 2-Oxoglutarate. 2-Oxoglutaramate + H2O <=> 2-Oxoglutarate + Ammonia (R00269, EC 3.5.1.3). Catalysed by omega-amidase: CI789_14115.
- L-Glutamate <=> D-Glutamate (R00260, EC 5.1.1.3). Catalysed by glutamate racemase: CI789_17880.
- 2-Oxoglutarate <=> L-Glutamate. 2 L-Glutamate + NADP+ <=> L-Glutamine + 2-Oxoglutarate + NADPH + H+ (R00114, EC 1.4.1.13). Catalysed by glutamate synthase (NADPH) large chain: CI789_20945.
- L-Glutamate <=> (S)-1-Pyrroline-5-carboxylate. (S)-1-Pyrroline-5-carboxylate + NAD+ + 2 H2O <=> L-Glutamate + NADH + H+ (R00707, EC 1.2.1.88). Catalysed by RHH-type transcriptional regulator, proline utilization regulon repressor / proline dehydrogenase / delta 1-pyrroline-5-carboxylate dehydrogenase: putA.
- 2-Oxoglutarate <=> L-Glutamate. L-Glutamate + NAD+ + H2O <=> 2-Oxoglutarate + Ammonia + NADH + H+ (R00243, EC 1.4.1.3). Catalysed by glutamate dehydrogenase (NAD(P)+): CI789_08285.
- Glyoxylate <=> Glycolate. Glycolate + NADP+ <=> Glyoxylate + NADPH + H+ (R00465, EC 1.1.1.79). Catalysed by glyoxylate/hydroxypyruvate/2-ketogluconate reductase: CI789_18900; glyoxylate/hydroxypyruvate reductase: CI789_04860, CI789_06270.
- (4R)-4-Hydroxy-2-oxoglutarate <=> L-erythro-4-Hydroxyglutamate. L-erythro-4-Hydroxyglutamate + 2-Oxoglutarate <=> (4R)-4-Hydroxy-2-oxoglutarate + L-Glutamate (R05052, EC 2.6.1.1). Catalysed by aspartate aminotransferase: CI789_05450; aspartate aminotransferase: CI789_11035.
- L-erythro-4-Hydroxyglutamate <=> L-1-Pyrroline-3-hydroxy-5-carboxylate. L-1-Pyrroline-3-hydroxy-5-carboxylate + NAD+ + 2 H2O <=> L-erythro-4-Hydroxyglutamate + NADH + H+ (R04444, EC 1.2.1.88). Catalysed by RHH-type transcriptional regulator, proline utilization regulon repressor / proline dehydrogenase / delta 1-pyrroline-5-carboxylate dehydrogenase: putA.
- L-erythro-4-Hydroxyglutamate <=> L-1-Pyrroline-3-hydroxy-5-carboxylate. L-1-Pyrroline-3-hydroxy-5-carboxylate + NADP+ + 2 H2O <=> L-erythro-4-Hydroxyglutamate + NADPH + H+ (R04445, EC 1.2.1.88). Catalysed by RHH-type transcriptional regulator, proline utilization regulon repressor / proline dehydrogenase / delta 1-pyrroline-5-carboxylate dehydrogenase: putA.
- L-erythro-4-Hydroxyglutamate <=> L-4-Hydroxyglutamate semialdehyde. L-erythro-4-Hydroxyglutamate + NADH + H+ <=> L-4-Hydroxyglutamate semialdehyde + NAD+ + H2O (R05051, EC 1.2.1.88). Catalysed by RHH-type transcriptional regulator, proline utilization regulon repressor / proline dehydrogenase / delta 1-pyrroline-5-carboxylate dehydrogenase: putA.
- Glycolaldehyde <=> Glycolate. Glycolaldehyde + NAD+ + H2O <=> Glycolate + NADH + H+ (R01333, EC 1.2.1.21). Catalysed by lactaldehyde dehydrogenase / glycolaldehyde dehydrogenase: CI789_07640.
- Pyridoxine <=> Pyridoxine phosphate. ATP + Pyridoxine <=> ADP + Pyridoxine phosphate (R01909, EC 2.7.1.35). Catalysed by pyridoxine kinase: CI789_08825.
- Hydroxypyruvate <=> 2-Hydroxy-3-oxopropanoate (R01394, EC 5.3.1.22). Catalysed by hydroxypyruvate isomerase: CI789_19560.
- Glycine <=> L-2-Amino-3-oxobutanoic acid. Acetyl-CoA + Glycine <=> CoA + L-2-Amino-3-oxobutanoic acid (R00371, EC 2.3.1.29). Catalysed by glycine C-acetyltransferase: kbl (CI789_18195).
- Glycine <=> L-Threonine. L-Threonine <=> Glycine + Acetaldehyde (R00751, EC 4.1.2.48). Catalysed by threonine aldolase: CI789_11265.
- L-Threonine <=> L-2-Amino-3-oxobutanoic acid. L-Threonine + NAD+ <=> L-2-Amino-3-oxobutanoic acid + NADH + H+ (R01465, EC 1.1.1.103). Catalysed by threonine 3-dehydrogenase: CI789_18190.
- Ammonia <=> Hydroxylamine. Ammonia + NAD+ + H2O <=> Hydroxylamine + NADH + H+ (R00143, EC 1.7.99.1). Catalysed by hydroxylamine reductase: CI789_11250.
- Carbamoyl phosphate + Oxamate <=> Oxalureate. Carbamoyl phosphate + Oxamate <=> Orthophosphate + Oxalureate (R02937, EC 2.1.3.5). Catalysed by oxamate carbamoyltransferase: CI789_14180.
- Pyruvate <=> (S)-Lactate. (S)-Lactate + 2 Ferricytochrome c <=> Pyruvate + 2 Ferrocytochrome c + 2 H+ (R00196, EC 1.1.2.3). Catalysed by L-lactate dehydrogenase (cytochrome): lldD (CI789_22260).
- Acetate <=> Acetyl adenylate. ATP + Acetate <=> Diphosphate + Acetyl adenylate (R00316, EC 6.2.1.1). Catalysed by acetyl-CoA synthetase: acs.
- Acetyl adenylate <=> Acetyl-CoA. Acetyl adenylate + CoA <=> AMP + Acetyl-CoA (R00236, EC 6.2.1.1). Catalysed by acetyl-CoA synthetase: acs.
- Acetaldehyde <=> Acetate. Acetaldehyde + NAD+ + H2O <=> Acetate + NADH + H+ (R00710, EC 1.2.1.3). Catalysed by aldehyde dehydrogenase (NAD+): CI789_04815, CI789_18740.
- Acetaldehyde <=> Acetate. Acetaldehyde + NADP+ + H2O <=> Acetate + NADPH + H+ (R00711, EC 1.2.1.-). Catalysed by aldehyde dehydrogenase: CI789_06300, CI789_07845.
- Methylphosphonate <=> alpha-D-Ribose 1-methylphosphonate 5-triphosphate. ATP + Methylphosphonate <=> alpha-D-Ribose 1-methylphosphonate 5-triphosphate + Adenine (R10185, EC 2.7.8.37). Catalysed by alpha-D-ribose 1-methylphosphonate 5-triphosphate synthase subunit PhnL: phnL (CI789_04945); alpha-D-ribose 1-methylphosphonate 5-triphosphate synthase subunit PhnI: CI789_04930; alpha-D-ribose 1-methylphosphonate 5-triphosphate synthase subunit PhnH: phnH (CI789_04925); alpha-D-ribose 1-methylphosphonate 5-triphosphate synthase subunit PhnG: phnG (CI789_04920).
- alpha-D-Ribose 1-methylphosphonate 5-triphosphate <=> alpha-D-Ribose 1-methylphosphonate 5-phosphate. alpha-D-Ribose 1-methylphosphonate 5-triphosphate + H2O <=> alpha-D-Ribose 1-methylphosphonate 5-phosphate + Diphosphate (R10186, EC 3.6.1.63). Catalysed by alpha-D-ribose 1-methylphosphonate 5-triphosphate diphosphatase: CI789_04950.
- alpha-D-Ribose 1-methylphosphonate 5-phosphate <=> alpha-D-Ribose 1,2-cyclic phosphate 5-phosphate. alpha-D-Ribose 1-methylphosphonate 5-phosphate + S-Adenosyl-L-methionine + Reduced acceptor <=> alpha-D-Ribose 1,2-cyclic phosphate 5-phosphate + Methane + L-Methionine + 5'-Deoxyadenosine + Acceptor (R10204, EC 4.7.1.1). Catalysed by alpha-D-ribose 1-methylphosphonate 5-phosphate C-P lyase: CI789_04935.
- D-Ribose 1,5-bisphosphate <=> 5-Phospho-alpha-D-ribose 1-diphosphate. D-Ribose 1,5-bisphosphate + ATP <=> 5-Phospho-alpha-D-ribose 1-diphosphate + ADP (R06836, EC 2.7.4.23). Catalysed by ribose 1,5-bisphosphokinase: CI789_04955.
- Methylglyoxal <=> Pyruvate. Methylglyoxal + NAD+ + H2O <=> Pyruvate + NADH + H+ (R00203, EC 1.2.1.22). Catalysed by lactaldehyde dehydrogenase / glycolaldehyde dehydrogenase: CI789_07640.
- Acetyl phosphate <=> Acetate. Acetyl phosphate + H2O <=> Acetate + Orthophosphate (R00317, EC 3.6.1.7). Catalysed by acylphosphatase: CI789_10860.
- Pyruvate <=> Acetyl-CoA. Pyruvate + CoA + NAD+ <=> Acetyl-CoA + CO2 + NADH + H+ (R00209, EC 1.2.1.104). Catalysed by pyruvate dehydrogenase E1 component: aceE (CI789_14725); dihydrolipoyl dehydrogenase: lpdA; pyruvate dehydrogenase E2 component (dihydrolipoyllysine-residue acetyltransferase): CI789_14720.
- Pyruvate <=> Acetyl-CoA. Acetyl-CoA + Formate <=> CoA + Pyruvate (R00212, EC 2.3.1.54). Catalysed by formate C-acetyltransferase: pflB (CI789_11150).
- Pyruvate <=> (R)-Lactate. (R)-Lactate + NAD+ <=> Pyruvate + NADH + H+ (R00704, EC 1.1.1.28). Catalysed by D-lactate dehydrogenase (quinone): CI789_11705, CI789_16845; D-lactate dehydrogenase: CI789_08545.
- Pyruvate <=> L-Cysteine. L-Cysteine + H2O <=> Hydrogen sulfide + Pyruvate + Ammonia (R00782, EC 4.4.1.13). Catalysed by cysteine-S-conjugate beta-lyase: CI789_21875; cysteine-S-conjugate beta-lyase: CI789_05760, CI789_06470, CI789_08660, CI789_22735.
- L-Cystine <=> Thiocysteine. L-Cystine + H2O <=> Pyruvate + Ammonia + Thiocysteine (R02408, EC 4.4.1.13). Catalysed by cysteine-S-conjugate beta-lyase: CI789_21875; cysteine-S-conjugate beta-lyase: CI789_05760, CI789_06470, CI789_08660, CI789_22735.
- L-Cysteate <=> 3-Sulfopyruvate. L-Cysteate + 2-Oxoglutarate <=> 3-Sulfopyruvate + L-Glutamate (R02433, EC 2.6.1.1). Catalysed by aspartate aminotransferase: CI789_05450; aspartate aminotransferase: CI789_11035.
- D-Alanine <=> D-Alanyl-D-alanine. ATP + 2 D-Alanine <=> ADP + Orthophosphate + D-Alanyl-D-alanine (R01150, EC 6.3.2.4). Catalysed by D-alanine-D-alanine ligase: ddl (CI789_14880).
- Pyruvate <=> Mercaptopyruvate. Mercaptopyruvate + Thioredoxin <=> Hydrogen sulfide + Pyruvate + Thioredoxin disulfide (R03105, EC 2.8.1.2). Catalysed by thiosulfate/3-mercaptopyruvate sulfurtransferase: CI789_01460.
- D-Cysteine <=> Pyruvate. D-Cysteine + H2O <=> Hydrogen sulfide + Ammonia + Pyruvate (R01874, EC 4.4.1.15). Catalysed by D-cysteine desulfhydrase: CI789_06160.
- Pyruvate <=> Acetate. Pyruvate + Ubiquinone + H2O <=> Acetate + Ubiquinol + CO2 (R03145, EC 1.2.5.1). Catalysed by pyruvate dehydrogenase (quinone): CI789_11260.
- 3-Sulfinylpyruvate <=> 3-Sulfino-L-alanine. 3-Sulfino-L-alanine + 2-Oxoglutarate <=> 3-Sulfinylpyruvate + L-Glutamate (R02619, EC 2.6.1.1). Catalysed by aspartate aminotransferase: CI789_05450; aspartate aminotransferase: CI789_11035.
- L-Cysteine + [Enzyme]-cysteine <=> [Enzyme]-S-sulfanylcysteine. [Enzyme]-cysteine + L-Cysteine <=> [Enzyme]-S-sulfanylcysteine + L-Alanine (R07460, EC 2.8.1.7). Catalysed by cysteine desulfurase: CI789_01445.
- Pyruvate <=> (R)-Lactate. (R)-Lactate + Quinone <=> Pyruvate + Hydroquinone (R11591, EC 1.1.5.12). Catalysed by D-lactate dehydrogenase (quinone): CI789_11705, CI789_16845.
- Mercaptopyruvate <=> L-Cysteine. L-Cysteine + 2-Oxoglutarate <=> Mercaptopyruvate + Glutamate (R00896, EC 2.6.1.1). Catalysed by aspartate aminotransferase: CI789_05450; aspartate aminotransferase: CI789_11035.
- Methylglyoxal <=> Hydroxyacetone. Methylglyoxal + NADPH + H+ <=> Hydroxyacetone + NADP+ (R02528, EC 1.1.1.-). Catalysed by NADP-dependent alcohol dehydrogenase: CI789_21850.
- Phosphoenolpyruvate <=> Pyruvate. Nucleoside triphosphate + Pyruvate <=> NDP + Phosphoenolpyruvate (R02320, EC 2.7.1.40). Catalysed by pyruvate kinase: pyk, CI789_08975.
- Oxaloacetate <=> L-Aspartate. L-Aspartate + H2O + Oxygen <=> Oxaloacetate + Ammonia + Hydrogen peroxide (R00357, EC 1.4.3.16). Catalysed by L-aspartate oxidase: CI789_01255.
- 2-Oxoglutarate <=> Succinyl-CoA. 2-Oxoglutarate + CoA + NAD+ <=> Succinyl-CoA + CO2 + NADH + H+ (R08549, EC 1.2.1.105). Catalysed by 2-oxoglutarate dehydrogenase E1 component: sucA; dihydrolipoyl dehydrogenase: lpdA; 2-oxoglutarate dehydrogenase E2 component (dihydrolipoamide succinyltransferase): CI789_12320.
- D-Glutamate <=> D-Glutamine. D-Glutamine + H2O <=> D-Glutamate + Ammonia (R01579, EC 3.5.1.2). Catalysed by glutaminase: CI789_07685.
- Long-chain acyl-[acyl-carrier protein] <=> 5'-Methylthioadenosine. Acyl-[acyl-carrier protein] + S-Adenosyl-L-methionine <=> Acyl-carrier protein + 5'-Methylthioadenosine + N-Acyl-L-homoserine lactone (R08940, EC 2.3.1.184). Catalysed by acyl homoserine lactone synthase: CI789_10715.
- 5'-Methylthioadenosine <=> 5'-S-Methyl-5'-thioinosine. 5'-Methylthioadenosine + H2O <=> 5'-S-Methyl-5'-thioinosine + Ammonia (R09660, EC 3.5.4.31). Catalysed by 5-methylthioadenosine/S-adenosylhomocysteine deaminase: CI789_05340.
- Succinate semialdehyde <=> 2,4-Dihydroxyhept-2-enedioate. Succinate semialdehyde + Pyruvate <=> 2,4-Dihydroxyhept-2-enedioate (R01647, EC 4.1.2.52). Catalysed by 4-hydroxy-2-oxoheptanedioate aldolase: hpaI (CI789_23860).
- 2-Methylprop-2-enoyl-CoA <=> (S)-3-Hydroxyisobutyryl-CoA. 2-Methylprop-2-enoyl-CoA + H2O <=> (S)-3-Hydroxyisobutyryl-CoA (R04224, EC 4.2.1.17). Catalysed by 3-hydroxyacyl-CoA dehydrogenase / enoyl-CoA hydratase / 3-hydroxybutyryl-CoA epimerase: fadJ; 3-hydroxyacyl-CoA dehydrogenase / enoyl-CoA hydratase / 3-hydroxybutyryl-CoA epimerase / enoyl-CoA isomerase: CI789_17465.
- (S)-3-Hydroxyisobutyrate <=> (S)-Methylmalonate semialdehyde. (S)-3-Hydroxyisobutyrate + NAD+ <=> (S)-Methylmalonate semialdehyde + NADH + H+ (R05066, EC 1.1.1.31). Catalysed by 3-hydroxyisobutyrate dehydrogenase: CI789_07690.
- (S)-Methylmalonate semialdehyde <=> Propanoyl-CoA. (S)-Methylmalonate semialdehyde + CoA + NAD+ <=> Propanoyl-CoA + CO2 + NADH + H+ (R00935, EC 1.2.1.27). Catalysed by malonate-semialdehyde dehydrogenase (acetylating) / methylmalonate-semialdehyde dehydrogenase: mmsA.
- (S)-Methylmalonate semialdehyde <=> Methylmalonate. (S)-Methylmalonate semialdehyde + NAD+ + H2O <=> Methylmalonate + NADH + H+ (R03869, EC 1.2.1.3). Catalysed by aldehyde dehydrogenase (NAD+): CI789_04815, CI789_18740.
- (S)-Methylmalonate semialdehyde <=> L-3-Aminoisobutanoate. L-3-Aminoisobutanoate + 2-Oxoglutarate <=> (S)-Methylmalonate semialdehyde + L-Glutamate (R04188, EC 2.6.1.22). Catalysed by 4-aminobutyrate aminotransferase / (S)-3-amino-2-methylpropionate transaminase / 5-aminovalerate transaminase: gabT, CI789_09965.
- (9Z,12Z,15Z)-Octadecatrienoic acid <=> Phosphatidylcholine. Phosphatidylcholine + H2O <=> 1-Acyl-sn-glycero-3-phosphocholine + (9Z,12Z,15Z)-Octadecatrienoic acid (R07859, EC 3.1.1.4). Catalysed by phospholipase A1/A2: CI789_17585.
- (9Z,12Z,15Z)-Octadecatrienoic acid <=> Phosphatidylcholine. Phosphatidylcholine + H2O <=> 2-Acyl-sn-glycero-3-phosphocholine + (9Z,12Z,15Z)-Octadecatrienoic acid (R07860, EC 3.1.1.32). Catalysed by phospholipase A1/A2: CI789_17585.
- D-Phenylalanine <=> Phenylpyruvate. D-Phenylalanine + H2O + Quinone <=> Phenylpyruvate + Ammonia + Hydroquinone (R01374, EC 1.4.5.1). Catalysed by D-amino-acid dehydrogenase: CI789_07005.
- Phenylacetic acid <=> Phenylacetaldehyde. Phenylacetaldehyde + NAD+ + H2O <=> Phenylacetic acid + NADH + H+ (R02536, EC 1.2.1.39). Catalysed by phenylacetaldehyde dehydrogenase: CI789_23910.
- L-Phenylalanine <=> N-Acetyl-L-phenylalanine. Acetyl-CoA + L-Phenylalanine <=> CoA + N-Acetyl-L-phenylalanine (R00693, EC 2.3.1.53). Catalysed by L-phenylalanine/L-methionine N-acetyltransferase: CI789_20040.
- L-Phenylalanine <=> 2-Phenylacetamide. L-Phenylalanine + Oxygen <=> 2-Phenylacetamide + CO2 (R00698, EC 1.11.1.21). Catalysed by catalase-peroxidase: katG (CI789_04355).
- 4-Hydroxyphenylacetaldehyde <=> 4-Hydroxyphenylacetate. 4-Hydroxyphenylacetaldehyde + NAD+ + H2O <=> 4-Hydroxyphenylacetate + NADH + H+ (R02695, EC 1.2.1.39). Catalysed by phenylacetaldehyde dehydrogenase: CI789_23910.
- 4-Hydroxyphenylacetate <=> 3,4-Dihydroxyphenylacetate. 4-Hydroxyphenylacetate + Oxygen + NADH + H+ <=> 3,4-Dihydroxyphenylacetate + NAD+ + H2O (R02698, EC 1.14.14.9). Catalysed by 4-hydroxyphenylacetate 3-monooxygenase: hpaB (CI789_23845); flavin reductase (NADH): hpaC.
- Mandelonitrile <=> Prunasin. Prunasin + H2O <=> Mandelonitrile + D-Glucose (R02558, EC 3.2.1.21). Catalysed by beta-glucosidase: CI789_11700.
- Prunasin <=> Amygdalin. Prunasin + D-Glucose <=> Amygdalin + H2O (R02985, EC 3.2.1.21). Catalysed by beta-glucosidase: CI789_11700.
- Quercetin <=> Isoquercitrin. Isoquercitrin + H2O <=> Quercetin + beta-D-Glucose (R13065, EC 3.2.1.21). Catalysed by beta-glucosidase: CI789_11700.
- 4-Coumaryl alcohol <=> p-Hydroxyphenyl lignin (R04007, EC 1.11.1.21). Catalysed by catalase-peroxidase: katG.
- Coniferyl alcohol <=> Guaiacyl lignin (R02596, EC 1.11.1.21). Catalysed by catalase-peroxidase: katG.
- Sinapyl alcohol <=> Syringyl lignin (R03919, EC 1.11.1.21). Catalysed by catalase-peroxidase: katG.
- Itaconate <=> Itaconyl-CoA. ATP + Itaconate + CoA <=> ADP + Orthophosphate + Itaconyl-CoA (R02404, EC 6.2.1.5). Catalysed by succinyl-CoA synthetase alpha subunit: CI789_12310; succinyl-CoA synthetase beta subunit: CI789_12315.
- Glycerone phosphate <=> Methylglyoxal. Glycerone phosphate <=> Methylglyoxal + Orthophosphate (R01016, EC 4.2.3.3). Catalysed by methylglyoxal synthase: CI789_10885.
- 2-Deoxy-5-keto-D-gluconic acid 6-phosphate <=> 2-Deoxy-5-keto-D-gluconic acid. 2-Deoxy-5-keto-D-gluconic acid + ATP <=> 2-Deoxy-5-keto-D-gluconic acid 6-phosphate + ADP (R05661, EC 2.7.1.92). Catalysed by 5-dehydro-2-deoxygluconokinase: iolC (CI789_19855).
- D-Ribulose 5-phosphate <=> D-Ribulose. ATP + D-Ribulose <=> ADP + D-Ribulose 5-phosphate (R01526, EC 2.7.1.16, 2.7.1.47). Catalysed by L-ribulokinase: CI789_08695; D-ribulokinase: CI789_03075.
- GTP <=> GMP. GTP + H2O <=> GMP + Diphosphate (R00426, EC 3.6.1.9). Catalysed by nucleoside triphosphate diphosphatase: CI789_00535.
- GTP <=> Guanosine 3'-diphosphate 5'-triphosphate. ATP + GTP <=> AMP + Guanosine 3'-diphosphate 5'-triphosphate (R00429, EC 2.7.6.5). Catalysed by GTP pyrophosphokinase: CI789_00530; GTP diphosphokinase / guanosine-3',5'-bis(diphosphate) 3'-diphosphatase: CI789_18425.

The pathway described above: Metabolic pathways - Erwinia persicina
KEGG pathway epe01100
